One subsystem of KBase model GCF_001922545.1, a genome-scale metabolic model of Borreliella garinii: 21 reactions and 18 genes.
The model file names no subsystems; reactions are grouped by the subsystem or pathway that their identifiers have in BiGG, VMH, KEGG or MetaCyc, so a group may be only a fragment of its pathway.

1. D-galactose transport via ABC system
   H2O [cytosol] + ATP [cytosol] + Galactose [extracellular space] => ADP [cytosol] + Phosphate [cytosol] + H+ [cytosol] + Galactose [cytosol]
   Genes: BLA33_RS02710

2. D-glucosamine transport via PEP:Pyr PTS
   Phosphoenolpyruvate [cytosol] + GLUM [extracellular space] <=> Pyruvate [cytosol] + D-Glucosamine phosphate [cytosol]
   Genes: BLA33_RS01485

3. D-fructose transport via PEP:Pyr PTS
   Phosphoenolpyruvate [cytosol] + D-Fructose [extracellular space] <=> Pyruvate [cytosol] + D-fructose-1-phosphate [cytosol]
   Genes: BLA33_RS01095 and BLA33_RS02260 and BLA33_RS01485

4. mannitol transport via PEP:Pyr PTS
   Phosphoenolpyruvate [cytosol] + D-Mannitol [extracellular space] <=> Pyruvate [cytosol] + D-mannitol-1-phosphate [cytosol]
   Genes: BLA33_RS01485

5. maltose transport via PEP:Pyr PTS
   Phosphoenolpyruvate [cytosol] + Maltose [extracellular space] <=> Pyruvate [cytosol] + maltose-6-phosphate [cytosol]
   Genes: BLA33_RS03705 and BLA33_RS01485

6. sucrose transport via PEP:Pyr PTS
   Phosphoenolpyruvate [cytosol] + Sucrose [extracellular space] <=> Pyruvate [cytosol] + 6-Phosphosucrose [cytosol]
   Genes: BLA33_RS01485

7. Galactitol transport via PEP:Pyr PTS
   Phosphoenolpyruvate [cytosol] + Dulcose [extracellular space] <=> Pyruvate [cytosol] + Galactitol 1-phosphate [cytosol]
   Genes: BLA33_RS01485

8. N-Acetyl-D-glucosamine transport via PEP:Pyr PTS
   Phosphoenolpyruvate [cytosol] + N-Acetyl-D-glucosamine [extracellular space] <=> Pyruvate [cytosol] + N-Acetyl-D-glucosamine 6-phosphate [cytosol]
   Genes: BLA33_RS01485

9. arbutin transport via PEP:Pyr PTS
   Phosphoenolpyruvate [cytosol] + Ursin [extracellular space] <=> Pyruvate [cytosol] + Arbutin-6P [cytosol]
   Genes: BLA33_RS01485

10. D-sorbitol transport via PEP:Pyr PTS
   Phosphoenolpyruvate [cytosol] + Sorbitol [extracellular space] <=> Pyruvate [cytosol] + Sorbitol 6-phosphate [cytosol]
   Genes: BLA33_RS01485

11. D-mannose transport via PEP:Pyr PTS
   Phosphoenolpyruvate [cytosol] + D-Mannose [extracellular space] <=> Pyruvate [cytosol] + D-mannose-6-phosphate [cytosol]
   Genes: BLA33_RS01485

12. D-glucose transport via PEP:Pyr PTS
   D-Glucose [extracellular space] + Phosphoenolpyruvate [cytosol] <=> Pyruvate [cytosol] + D-glucose-6-phosphate [cytosol]
   Genes: (BLA33_RS01480 and BLA33_RS05345 and BLA33_RS01010) or (BLA33_RS01485 and BLA33_RS01480 and BLA33_RS05345 and BLA33_RS01010) or BLA33_RS03705

13. trehalose transport via PEP:Pyr PTS
   Phosphoenolpyruvate [cytosol] + TRHL [extracellular space] <=> Pyruvate [cytosol] + Trehalose 6-phosphate [cytosol]
   Genes: BLA33_RS01485

14. arginine/ornithine antiporter
   L-Arginine [extracellular space] + Ornithine [cytosol] <=> L-Arginine [cytosol] + Ornithine [extracellular space]
   Genes: BLA33_RS00005

15. spermidine transport via ABC system, EC 3.6.3.31
   H2O [cytosol] + ATP [cytosol] + Spermidine [extracellular space] => ADP [cytosol] + Phosphate [cytosol] + H+ [cytosol] + Spermidine [cytosol]
   Genes: BLA33_RS01025 and BLA33_RS01040 and BLA33_RS01035 and BLA33_RS01030

16. Pantothenate sodium symporter
   PAN [extracellular space] + Na+ [extracellular space] <=> PAN [cytosol] + Na+ [cytosol]
   Genes: BLA33_RS00150

17. putrescine transport via ABC system, EC 3.6.3.31
   H2O [cytosol] + ATP [cytosol] + Putrescine [extracellular space] => ADP [cytosol] + Phosphate [cytosol] + H+ [cytosol] + Putrescine [cytosol]
   Genes: BLA33_RS01025 and BLA33_RS01040 and BLA33_RS01035 and BLA33_RS01030

18. Glycine betaine transport via ABC system, EC 3.A.1.12.-
   H2O [cytosol] + ATP [cytosol] + BET [extracellular space] => ADP [cytosol] + Phosphate [cytosol] + H+ [cytosol] + BET [cytosol]
   Genes: BLA33_RS03560 or BLA33_RS03570

19. nonpolar-amino-acid-transporting ATPase, EC 3.6.3.22
   H2O [cytosol] + ATP [cytosol] + L-Proline [extracellular space] => ADP [cytosol] + Phosphate [cytosol] + H+ [cytosol] + L-Proline [cytosol]
   Genes: BLA33_RS03560 or BLA33_RS03570

20. monosaccharide-transporting ATPase, EC 3.6.3.17
   H2O [cytosol] + ATP [cytosol] + D-Ribose [extracellular space] => ADP [cytosol] + Phosphate [cytosol] + H+ [cytosol] + D-Ribose [cytosol]
   Genes: BLA33_RS02715 and BLA33_RS02720

21. manganese transport in via proton symport, EC 2.A.55.-.-
   Mn2+ [extracellular space] + H+ [extracellular space] => Mn2+ [cytosol] + H+ [cytosol]

Genes: BLA33_RS02710, BLA33_RS01485, BLA33_RS01095, BLA33_RS02260, BLA33_RS00005, BLA33_RS03705, BLA33_RS01025, BLA33_RS01040, BLA33_RS01035, BLA33_RS01030, BLA33_RS00150, BLA33_RS03560, BLA33_RS03570, BLA33_RS01480, BLA33_RS05345, BLA33_RS01010, BLA33_RS02715, BLA33_RS02720

Subsystem: Transport, Inner Membrane